Path2Models BMID000000142400: Arginine and proline metabolism
Organism: Enterococcus casseliflavus EC20
30 reactions and 24 genes.
The model assigns no subsystems; reactions are grouped by the KEGG pathway of their KEGG reaction, so a group may be only a fragment of its pathway. Arrows are two-way because the pipeline did not curate directions.

reaction | equation | compartment | EC | gene rule | PMID
MNXR32767_i: L-Glutamate:ammonia ligase (ADP-forming) | H(+) + L-glutamine zwitterion + ADP + phosphate <-> NH4(+) + ATP + L-glutamate | intracellular | 6.3.1.2 | ECBG_00046 | -
MNXR33333_i: L-Glutamate:NADP+ oxidoreductase (deaminating) | H2O + NADP(+) + L-glutamate <-> H(+) + NH4(+) + 2-oxoglutarate + NADPH | intracellular | 1.4.1.13, 1.4.1.2, 1.4.1.3, 1.4.1.4 | ECBG_02928 or ECBG_02843 or ECBG_02844 | -
MNXR32818_i: L-glutamate:NAD+ oxidoreductase (deaminating) | H2O + NAD(+) + L-glutamate <-> H(+) + NADH(2-) + NH4(+) + 2-oxoglutarate | intracellular | 1.4.1.2, 1.4.1.3, 1.4.1.4 | ECBG_02928 or ECBG_02843 or ECBG_02844 | -
MNXR59766_i: L-erythro-4-hydroxyglutamate:2-oxoglutarate aminotransferase | 2-oxoglutarate + 4-hydroxy-L-glutamate(1-) <-> L-glutamate + D-4-hydroxy-2-oxoglutarate | intracellular | 2.6.1.1, 2.6.1.23 | ECBG_01093 | -
MNXR59767_i: D-Aspartate:2-oxoglutarate aminotransferase | 4-hydroxy-L-glutamate(1-) + oxaloacetate <-> D-4-hydroxy-2-oxoglutarate + D-aspartate(1-) | intracellular | 2.6.1.21 | ECBG_01093 | -
MNXR56317_i: D-4-Hydroxy-2-oxoglutarate glyoxylate-lyase | pyruvate + glyoxylate <-> D-4-hydroxy-2-oxoglutarate | intracellular | 4.1.1.3, 4.1.2.14, 4.1.3.16 | ECBG_03037 or ECBG_03043 or ECBG_02092 | -
MNXR30582_i: acetyl-CoA:L-glutamate N-acetyltransferase | H(+) + CoA + N-acetyl-L-glutamate(2-) <-> acetyl-CoA(4-) + L-glutamate | intracellular | 2.1.4.1, 2.3.1.1 | ECBG_01521 | -
MNXR4515_i: acetyl-CoA:putrescine N-acetyltransferase | H(+) + N-acetylputrescinium + CoA <-> putrescine + acetyl-CoA(4-) | intracellular | 2.3.1.57 | ECBG_00633 | -
MNXR6538_i: N-Acetylputrescine acetylhydrolase | putrescine + acetate <-> N-acetylputrescinium + H2O | intracellular | 3.5.1.62 | ECBG_00633 | -
MNXR33559_i: N2-Acetyl-L-ornithine:L-glutamate N-acetyltransferase | L-ornithinium(1+) + N-acetyl-L-glutamate(2-) <-> N(2)-acetyl-L-ornithine zwitterion + L-glutamate | intracellular | 2.3.1.35 | ECBG_01521 | -
MNXR437_i: N2-Acetyl-L-ornithine amidohydrolase | H2O + N(2)-acetyl-L-ornithine zwitterion <-> L-ornithinium(1+) + acetate | intracellular | 3.5.1.14, 3.5.1.16 | ECBG_01521 | -
MNXR3940_i: Carbamoyl-phosphate:L-ornithine carbamoyltransferase | H(+) + L-citrulline zwitterion + phosphate <-> L-ornithinium(1+) + carbamoyl phosphate(2-) | intracellular | 2.1.3.3 | ECBG_01864 or ECBG_03142 | -
MNXR1064_i: ATP:carbamate phosphotransferase | 2 H(+) + carbamoyl phosphate(2-) + ADP <-> CO(2) + NH4(+) + ATP | intracellular | 2.7.2.2 | ECBG_00219 or ECBG_00231 or ECBG_03143 | -
MNXR6370_i: Carbon-dioxide:ammonia ligase (ADP-forming,carbamate-phosphorylating) | 3 H(+) + carbamoyl phosphate(2-) + 2 ADP + phosphate <-> CO(2) + NH4(+) + H2O + 2 ATP | intracellular | 6.3.4.16 | ECBG_00219 or ECBG_00231 or ECBG_03143 | -
MNXR55041_i: 4-Guanidinobutanamide amidohydrolase | H2O + 4-guanidiniumylbutanamide(1+) <-> 4-guanidinobutanoic acid zwitterion + NH4(+) | intracellular | 3.5.1.4 | ECBG_02729 | -
MNXR777_i: L-Arginine iminohydrolase | H2O + L-argininium(1+) <-> NH4(+) + L-citrulline zwitterion | intracellular | 3.5.3.15, 3.5.3.6 | ECBG_03141 | -
MNXR783_i: L-Citrulline:L-aspartate ligase (AMP-forming) | H(+) + diphosphate(3-) + AMP + (N(omega)-L-arginino)succinate(1-) <-> L-citrulline zwitterion + ATP + L-aspartate(1-) | intracellular | 6.3.4.5 | ECBG_03014 | -
MNXR7577_i: L-Arginine,NADPH:oxygen oxidoreductase (nitric-oxide-forming) | 4 H2O + 2 L-citrulline zwitterion + 2 nitric oxide + 3 NADP(+) <-> H(+) + 4 dioxygen + 3 NADPH + 2 L-argininium(1+) | intracellular | 1.14.13.165, 1.14.13.39 | ECBG_03141 | -
MNXR782_i: 2-(Nomega-L-arginino)succinate arginine-lyase (fumarate-forming) | L-argininium(1+) + fumarate(2-) <-> (N(omega)-L-arginino)succinate(1-) | intracellular | 4.3.2.1 | ECBG_03013 | -
MNXR32746_i: L-Glutamine amidohydrolase | H2O + L-glutamine zwitterion <-> NH4(+) + L-glutamate | intracellular | 1.4.1.13, 1.4.7.1, 3.5.1.2, 3.5.1.38, 4.3.3.6, 6.3.5.4, 6.3.5.5 | ECBG_00046 | -
MNXR32778_i: ATP:L-glutamate 5-phosphotransferase | ATP + L-glutamate <-> L-gamma-glutamyl phosphate(2-) + ADP | intracellular | 2.7.2.11 | ECBG_01169 | -
MNXR2454_i: L-glutamate-5-semialdehyde:NADP+ 5-oxidoreductase (phosphorylating) | H(+) + L-gamma-glutamyl phosphate(2-) + NADPH <-> L-glutamic 5-semialdehyde zwitterion + NADP(+) + phosphate | intracellular | 1.2.1.41 | ECBG_01168 | -
MNXR571_i: N-acetyl-L-glutamate-5-semialdehyde:NADP+ 5-oxidoreductase (phosphrylating) | H(+) + N-acetyl-L-gamma-glutamyl phosphate(3-) + NADPH <-> 2-acetamido-5-oxopentanoate + NADP(+) + phosphate | intracellular | 1.2.1.38 | ECBG_01520 | -
MNXR55820_i: L-Proline:NADP+ 5-oxidoreductase | 2 H(+) + (S)-1-pyrroline-5-carboxylate + NADPH <-> L-proline + NADP(+) | intracellular | 1.5.1.2 | ECBG_01564 | -
MNXR3012_i: trans-4-Hydroxy-L-proline:NADP+ 5-oxidoreductase | H(+) + H(+) + NADPH + 1-pyrroline-3-hydroxy-5-carboxylate <-> NADP(+) + trans-4-hydroxy-L-proline zwitterion | intracellular | 1.5.1.12, 1.5.1.2 | ECBG_01564 | -
MNXR3011_i: trans-4-Hydroxy-L-proline:NAD+ 5-oxidoreductase | H(+) + H(+) + NADH(2-) + 1-pyrroline-3-hydroxy-5-carboxylate <-> NAD(+) + trans-4-hydroxy-L-proline zwitterion | intracellular | 1.5.1.12, 1.5.1.2 | ECBG_01564 | -
MNXR59472_i: trans-4-Hydroxy-L-proline:(acceptor) oxidoreductase | H(+) + FADH2 + 1-pyrroline-3-hydroxy-5-carboxylate <-> trans-4-hydroxy-L-proline zwitterion + FAD | intracellular | 1.5.-.-, 1.5.1.12, 1.5.99.8 | ECBG_01564 | -
MNXR4062_i: L-Proline:NAD+ 5-oxidoreductase | H(+) + H(+) + NADH(2-) + (S)-1-pyrroline-5-carboxylate <-> L-proline + NAD(+) | intracellular | 1.5.1.2, 1.5.99.8 | ECBG_01564 | -
MNXR56693_i: L-proline:(acceptor) oxidoreductase | H(+) + AH2 + (S)-1-pyrroline-5-carboxylate <-> L-proline + an oxidized electron acceptor | intracellular | 1.5.99.8 | ECBG_01564 | -
MNXR382_i: ATP:N-acetyl-L-glutamate 5-phosphotransferase | ATP + N-acetyl-L-glutamate(2-) <-> N-acetyl-L-gamma-glutamyl phosphate(3-) + ADP | intracellular | 2.7.2.8 | ECBG_01522 | -